# Nucleotide excision repair - Picosynechococcus sp. PCC 7003
KEGG pathway syl03420
Organism: Picosynechococcus sp. PCC 7003 (Prokaryotes > Bacteria > Cyanobacteriota > Picosynechococcus)
Projected from a reference pathway through KEGG orthologs, so not all of it need apply to this organism.
Class: Genetic Information Processing > Replication and repair

Genes
  AWQ21_06220: transcription-repair coupling factor [K03723; EC 5.6.2.4]
  AWQ21_07470: excinuclease ABC subunit A [K03701]
  AWQ21_13250: excinuclease ABC subunit B [K03702]
  AWQ21_01195: excinuclease ABC subunit C [K03703]
  AWQ21_02605: ATP-dependent DNA helicase PcrA [K03657; EC 5.6.2.4]
  AWQ21_10720: DNA helicase UvrD [K03657; EC 5.6.2.4]
  AWQ21_06255: DNA polymerase I [K02335; EC 2.7.7.7]
  ligA (AWQ21_13375): DNA ligase (NAD(+)) LigA [K01972; EC 6.5.1.2]
